Squalene and cholesterol synthesis in Enterococcus faecalis YI6 1
Subsystem of AGORA2 Enterococcus faecalis YI6 1, a genome-scale metabolic model of Enterococcus faecalis YI6 1, version 2.01. It holds 5 reactions and 5 genes.

1. Hydroxymethylglutaryl CoA synthase (HMGCOAS), EC 2.3.3.10
   CoA + H+ + Hydroxymethylglutaryl-CoA <-> Acetoacetyl-CoA + Acetyl-CoA + H2O  (cytosol)
   Genes: UMS_RS10225

2. Mevalonate Kinase (ATP) Cytosol (MEVK1c)
   ATP + (R)-mevalonate -> (R)-5-phosphonatomevalonate(3-) + ADP + H+  (cytosol)
   Genes: UMS_RS07935

3. Phosphomevalonate Kinase, Cytosol (PMEVKc)
   (R)-5-phosphonatomevalonate(3-) + ATP -> (R)-5-Diphosphomevalonate + ADP  (cytosol)
   Genes: UMS_RS07925

4. Diphosphomevalonate Decarboxylase, Cytosol (DPMVDc)
   (R)-5-Diphosphomevalonate + ATP -> ADP + CO2 + Isopentenyl diphosphate + phosphate  (cytosol)
   Genes: UMS_RS07930

5. Isopentenyl-Diphosphate D-Isomerase (IPDDI), EC 5.3.3.2
   Isopentenyl diphosphate <-> Dimethylallyl diphosphate  (cytosol)
   Genes: UMS_RS07920

Genes: UMS_RS07930, UMS_RS10225, UMS_RS07920, UMS_RS07935, UMS_RS07925